1383068.3 (emmamglass/PATHGENN): Pentose phosphate pathway
Organism: Campylobacter jejuni subsp. jejuni 00-2544
11 reactions and 14 genes.
The model file names no subsystems; reactions are grouped by the subsystem or pathway that their identifiers have in BiGG, VMH, KEGG or MetaCyc, so a group may be only a fragment of its pathway.
Identifiers like cje:Cj0415 are KEGG genes, often of other species, which seem to stand in for this genome's matching genes.

1. D-Gluconate:(acceptor) 2-oxidoreductase (rxn01279_c), EC 1.1.99.3
   GLCN + FAD <=> 2-Dehydro-D-gluconate + FADH2  (cytosol)
   Genes: cje:Cj0415 or cje:Cj0414

2. 5-phosphoribose isomerase (rxn38284_c), EC 5.3.1.6
   ribose-5-phosphate <=> D-Ribulose5-phosphate  (cytosol)
   Genes: cje:Cj0925 or pcay:FRD00_24375 or twi:Thewi_0157

3. Erythrose-4-Phosphate Epimerase (rxn28146_c), EC 5.1.3.1
   D-Ribulose5-phosphate <=> D-Xylulose5-phosphate  (cytosol)
   Genes: cje:Cj0451

4. Transketolase (rxn34273_c), EC 2.2.1.1
   D-Xylulose5-phosphate + alpha-D-Ribose 5-phosphate <=> Sedoheptulose7-phosphate + Glyceraldehyde3-phosphate  (cytosol)
   Genes: cje:Cj1645

5. D-Fructose 6-phosphate:D-glyceraldehyde-3-phosphate glycolaldehyde transferase (rxn27536_c), EC 2.2.1.1
   D-Xylulose5-phosphate + D-Erythrose4-phosphate <=> Glyceraldehyde3-phosphate + 6-O-phosphonato-beta-D-fructofuranose  (cytosol)
   Genes: cje:Cj1645

6. 2-Deoxy-D-Ribose-5-Phosphate Acetaldehyde-Lyase (D-Glyceraldehyde-3-Phosphate-Forming) (rxn00784_c), EC 4.1.2.4
   deoxyribose-5-phosphate <=> Acetaldehyde + Glyceraldehyde3-phosphate  (cytosol)
   Genes: tid:Thein_0176

7. Transaldolase (rxn33318_c), EC 2.2.1.2
   Glyceraldehyde3-phosphate + Sedoheptulose7-phosphate <=> D-fructose-6-phosphate + D-Erythrose4-phosphate  (cytosol)
   Genes: cjej:N564_00265

8. Phosphoglucomutase (rxn34262_c), EC 5.4.2.2, 5.4.2.7
   Ribose 1-phosphate <=> alpha-D-Ribose 5-phosphate  (cytosol)
   Genes: cje:Cj1407c or scou:SCORR_v1c07590

9. ATP:(R)-glycerate 2-phosphotransferase (rxn27876_c), EC 2.7.1.-, 2.7.1.165, 2.7.1.31
   Glycerate + ATP <=> ADP + H+ + 2-Phospho-D-glycerate  (cytosol)
   Genes: tni:TVNIR_3182

10. 5-phosphoribose pyrophosphorylase (rxn38273_c), EC 2.7.6.1
   ATP + ribose-5-phosphate <=> AMP + H+ + PRPP  (cytosol)
   Genes: cje:Cj0918c

11. ATP:2-dehydro-3-deoxy-D-gluconate 6-phosphotransferase (rxn15220_c), EC 2.7.1.45
   ATP + 2-keto-3-deoxygluconate <=> 2-Dehydro-3-deoxy-D-galactonate 6-phosphate + ADP + H+  (cytosol)
   Genes: sulz:C1J03_17390

Genes: cje:Cj0415, cje:Cj0414, cje:Cj0925, pcay:FRD00_24375, twi:Thewi_0157, cje:Cj1407c, scou:SCORR_v1c07590, tni:TVNIR_3182, cje:Cj1645, cje:Cj0918c, tid:Thein_0176, cje:Cj0451, sulz:C1J03_17390, cjej:N564_00265